Pentose and glucuronate interconversions in Geobacillus sp. (strain Y412MC10)
Subsystem of Path2Models BMID000000141265, a genome-scale metabolic model of Geobacillus sp. (strain Y412MC10). It holds 23 reactions and 36 genes.
The model assigns no subsystems; reactions are grouped by the KEGG pathway of their KEGG reaction, so a group may be only a fragment of its pathway. Arrows are two-way because the pipeline did not curate directions.

1. D-Ribulose-5-phosphate 3-epimerase (MNXR4653_i), EC 5.1.3.1
   D-xylulose 5-phosphate(2-) <=> D-ribulose 5-phosphate(2-)  (intracellular)
   Genes: GYMC10_1957 or MetaCyc_GH8K_2004_MONOMER

2. ATP:D-ribulose 5-phosphotransferase (MNXR35612_i), EC 2.7.1.16, 2.7.1.47
   H(+) + D-ribulose 5-phosphate(2-) + ADP <=> ATP + D-Ribulose  (intracellular)
   Genes: GYMC10_1641

3. L-Arabinose aldose-ketose-isomerase (MNXR765_i), EC 5.3.1.4
   L-arabinopyranose <=> L-Ribulose  (intracellular)
   Genes: GYMC10_1638

4. ATP:L-ribulose 5-phosphotransferase (MNXR4587_i), EC 2.7.1.16
   H(+) + ADP + L-ribulose 5-phosphate(2-) <=> L-Ribulose + ATP  (intracellular)
   Genes: GYMC10_1641

5. L-ribulose-5-phosphate 3-epimerase (MNXR5347_i), EC 5.-.-.-, 5.1.3.1, 5.1.3.22
   L-xylulose 5-phosphate(2-) <=> L-ribulose 5-phosphate(2-)  (intracellular)
   Genes: GYMC10_4659

6. L-ribulose-5-phosphate 4-epimerase (MNXR4588_i), EC 5.1.3.4
   D-xylulose 5-phosphate(2-) <=> L-ribulose 5-phosphate(2-)  (intracellular)
   Genes: GYMC10_1640 or MetaCyc_GH8K_1682_MONOMER

7. ATP:D-xylulose 5-phosphotransferase (MNXR35620_i), EC 2.7.1.17
   H(+) + D-xylulose 5-phosphate(2-) + ADP <=> ATP + D-Xylulose  (intracellular)
   Genes: GYMC10_5577

8. D-xylose aldose-ketose-isomerase (MNXR32596_i), EC 5.3.1.5
   D-xylose <=> D-Xylulose  (intracellular)
   Genes: GYMC10_5578

9. UTP:alpha-D-glucose-1-phosphate uridylyltransferase (MNXR37123_i), EC 2.7.7.9
   H(+) + diphosphate(3-) + UDP-D-glucose(2-) <=> H(+) + UTP (3-) + alpha-D-glucose 1-phosphate(2-)  (intracellular)
   Genes: GYMC10_5341 or GYMC10_5819 or MetaCyc_GH8K_5400_MONOMER or MetaCyc_GH8K_5917_MONOMER

10. D-glucuronate aldose-ketose-isomerase (MNXR2849_i), EC 5.3.1.12
   D-glucopyranuronate <=> D-fructuronate  (intracellular)
   Genes: GYMC10_4123 or GYMC10_4746

11. D-Galacturonate aldose-ketose-isomerase (MNXR55612_i), EC 5.3.1.12
   D-Tagaturonate <=> alpha-D-galacturonate  (intracellular)
   Genes: GYMC10_4123 or GYMC10_4746

12. Pectin pectylhydrolase (MNXR35715_i), EC 3.1.1.11
   H2O + a pectin <=> methanol + Pectate  (intracellular)
   Genes: GYMC10_2825 or GYMC10_3013

13. (1->4)-alpha-D-galacturonan reducing-end-disaccharide-lyase (MNXR35714_i), EC 4.2.2.2, 4.2.2.9
   4-(4-deoxy-alpha-D-gluc-4-enuronosyl)-D-galacturonate + Pectate <=> Pectate  (intracellular)
   Genes: GYMC10_3035 or GYMC10_3050

14. 4-(4-deoxy-alpha-D-galact-4-enuronosyl)-D-galacturonate lyase (MNXR7141_i), EC 4.2.2.6
   2 5-dehydro-4-deoxy-D-glucuronate <=> 4-(4-deoxy-alpha-D-gluc-4-enuronosyl)-D-galacturonate  (intracellular)
   Genes: GYMC10_0111 or MetaCyc_GH8K_118_MONOMER

15. 5-Dehydro-4-deoxy-D-glucuronate ketol-isomerase (MNXR6566_i), EC 5.3.1.17
   5-dehydro-4-deoxy-D-glucuronate <=> 3-deoxy-D-glycero-hexo-2,5-diulosonate  (intracellular)
   Genes: GYMC10_1631 or MetaCyc_GH8K_1673_MONOMER

16. 2-Dehydro-3-deoxy-D-gluconate:NAD+ 5-oxidoreductase (MNXR6834_i), EC 1.1.1.125, 1.1.1.127
   H(+) + NADH(2-) + 3-deoxy-D-glycero-hexo-2,5-diulosonate <=> 2-dehydro-3-deoxy-D-gluconate + NAD(+)  (intracellular)
   Genes: GYMC10_1629 or MetaCyc_GH8K_1671_MONOMER

17. D-mannonate hydro-lyase (MNXR3617_i), EC 4.2.1.8
   H2O + 2-dehydro-3-deoxy-D-gluconate <=> D-mannonate  (intracellular)
   Genes: GYMC10_6104 or MetaCyc_GH8K_6202_MONOMER

18. D-altronate hydro-lyase (2-dehydro-3-deoxy-D-gluconate-forming) (MNXR686_i), EC 4.2.1.7
   H2O + 2-dehydro-3-deoxy-D-gluconate <=> D-altronate  (intracellular)
   Genes: GYMC10_4121 or MetaCyc_GH8K_4169_MONOMER

19. D-Altronate:NAD+ 3-oxidoreductase (MNXR32450_i), EC 1.1.1.57, 1.1.1.58
   H(+) + NADH(2-) + D-Tagaturonate <=> D-altronate + NAD(+)  (intracellular)
   Genes: GYMC10_4122

20. UDP-glucose:NAD+ 6-oxidoreductase (MNXR24865_i), EC 1.1.1.22
   H2O + UDP-D-glucose(2-) + 2 NAD(+) <=> 3 H(+) + 2 NADH(2-) + UDP-alpha-D-glucuronate(3-)  (intracellular)
   Genes: MetaCyc_GH8K_2080_MONOMER

21. ATP:L-xylulose 1-phosphotransferase (MNXR59298_i), EC 2.7.1.5
   ATP + L-Xylulose <=> ADP + L-Xylulose 1-phosphate  (intracellular)
   Genes: GYMC10_3922 or GYMC10_3950

22. L-Arabitol:NADP+ 1-oxidoreductase (MNXR757_i), EC 1.1.1.21
   H(+) + L-arabinopyranose + NADPH <=> NADP(+) + L-arabinitol  (intracellular)
   Genes: MetaCyc_GH8K_3852_MONOMER

23. 2,5-dioxopentanoate:NADP+ 5-oxidoreductase (MNXR5727_i), EC 1.2.1.-, 1.2.1.26, 1.2.1.3
   H2O + NADP(+) + 2,5-dioxopentanoate <=> 2 H(+) + 2-oxoglutarate + NADPH  (intracellular)
   Genes: GYMC10_3269 or GYMC10_5434